A KEGG organism pathway
Organism: Achromobacter sp. JD417 (Prokaryotes > Bacteria > Betaproteobacteria > Achromobacter)
Genes are placed on KEGG's reference pathway by orthology. The organism may not use every step.
Only part of this genome's gene assignments is listed here.

[Reactions]
* Malonyl-CoA + Acyl-carrier protein => Malonyl-[acyl-carrier protein]. Malonyl-CoA + Acyl-carrier protein <=> CoA + Malonyl-[acyl-carrier protein] (R01626, EC 2.3.1.39). Catalysed by [acyl-carrier-protein] S-malonyltransferase: fabD (LN047_06500).
* Apo-[acyl-carrier protein] => Acyl-carrier protein. CoA + Apo-[acyl-carrier protein] <=> Adenosine 3',5'-bisphosphate + Acyl-carrier protein (R01625, EC 2.7.8.7). Catalysed by holo-[acyl-carrier protein] synthase: acpS (LN047_17705).

The pathway described above: Mycolic acid biosynthesis - Achromobacter sp. JD417
KEGG pathway achj00074
Class: Metabolism > Lipid metabolism
